A KEGG organism pathway
Organism: Paraburkholderia phenoliruptrix (Prokaryotes > Bacteria > Betaproteobacteria > Paraburkholderia) (part 6 of 10)
Projected from a reference pathway through KEGG orthologs, so not all of it need apply to this organism.

Reaction sequence 92:
3) Succinate semialdehyde <=> Succinate. Succinate semialdehyde + NAD+ + H2O <=> Succinate + NADH + H+ (R00713, EC 1.2.1.16). Catalysed by succinate-semialdehyde dehydrogenase / glutarate-semialdehyde dehydrogenase: BUPH_00734, BUPH_01393, BUPH_02071, BUPH_02509, BUPH_02703, BUPH_05947. Alternatively: Succinate semialdehyde + NADP+ + H2O <=> Succinate + NADPH + H+ (R00714, EC 1.2.1.16, 1.2.1.79). Catalysed by succinate-semialdehyde dehydrogenase / glutarate-semialdehyde dehydrogenase: BUPH_00734, BUPH_01393, BUPH_02071, BUPH_02509, BUPH_02703, BUPH_05947.

Reaction sequence 93 (genes listed for only part of it):
1) L-Methionine <=> S-Adenosyl-L-methionine. Orthophosphate + Diphosphate + S-Adenosyl-L-methionine <=> ATP + L-Methionine + H2O (R00177, EC 2.5.1.6). Catalysed by S-adenosylmethionine synthetase: BUPH_03998.
2) S-Adenosyl-L-methionine <=> S-Adenosyl-L-homocysteine. S-Adenosyl-L-methionine + DNA cytosine <=> S-Adenosyl-L-homocysteine + 5-Methylcytosine in DNA (R04858, EC 2.1.1.37). Catalysed by DNA (cytosine-5)-methyltransferase 1: BUPH_05290.
3) S-Adenosyl-L-homocysteine <=> L-Homocysteine. S-Adenosyl-L-homocysteine + H2O <=> Adenosine + L-Homocysteine (R00192, EC 3.13.2.1). Catalysed by adenosylhomocysteinase: BUPH_03712.
4) L-Serine + L-Homocysteine <=> L-Cystathionine. Reaction R01290. No gene is listed for this step.

Reaction sequence 94 (genes listed for only part of it):
1) Putrescine <=> gamma-L-Glutamylputrescine. Reaction R07414. No gene is listed for this step.
2) gamma-L-Glutamylputrescine <=> gamma-Glutamyl-gamma-aminobutyraldehyde. gamma-L-Glutamylputrescine + H2O + Oxygen <=> gamma-Glutamyl-gamma-aminobutyraldehyde + Ammonia + Hydrogen peroxide (R07415, EC 1.4.3.-). Catalysed by gamma-glutamylputrescine oxidase: BUPH_00688, BUPH_05339, BUPH_05840.
3) gamma-Glutamyl-gamma-aminobutyraldehyde <=> 4-(L-gamma-Glutamylamino)butanoate. gamma-Glutamyl-gamma-aminobutyraldehyde + NAD+ + H2O <=> 4-(L-gamma-Glutamylamino)butanoate + NADH + H+ (R07417, EC 1.2.1.99). Catalysed by 4-(gamma-glutamylamino)butanal dehydrogenase: BUPH_04868, BUPH_05004. Alternatively: gamma-Glutamyl-gamma-aminobutyraldehyde + NADP+ + H2O <=> 4-(L-gamma-Glutamylamino)butanoate + NADPH + H+ (R07418, EC 1.2.1.99). Catalysed by 4-(gamma-glutamylamino)butanal dehydrogenase: BUPH_04868, BUPH_05004.
4) 4-(L-gamma-Glutamylamino)butanoate <=> 4-Aminobutanoate. Reaction R07419. No gene is listed for this step.

Reaction sequence 95 (genes listed for only part of it):
1) Tetrahydrofolate <=> 5,10-Methylenetetrahydrofolate. Reaction R00945 (BUPH_00029, BUPH_04362), as in step 4 of reaction sequence 20.
2) 5,10-Methylenetetrahydrofolate <=> 5,10-Methenyltetrahydrofolate. 5,10-Methylenetetrahydrofolate + NADP+ <=> 5,10-Methenyltetrahydrofolate + NADPH (R01220, EC 1.5.1.5). Catalysed by methylenetetrahydrofolate dehydrogenase (NADP+) / methenyltetrahydrofolate cyclohydrolase: BUPH_02884.
3) 5,10-Methenyltetrahydrofolate <=> 10-Formyltetrahydrofolate. 5,10-Methenyltetrahydrofolate + H2O <=> 10-Formyltetrahydrofolate + H+ (R01655, EC 3.5.4.9). Catalysed by methylenetetrahydrofolate dehydrogenase (NADP+) / methenyltetrahydrofolate cyclohydrolase: BUPH_02884.
4) 10-Formyltetrahydrofolate <=> Tetrahydrofolate. Reaction R00943. No gene is listed for this step.

Reaction sequence 96 (genes listed for only part of it):
1) Pyruvate <=> (R)-2-Methylmalate. Reaction R07399. No gene is listed for this step.
2) (R)-2-Methylmalate <=> 2-Methylmaleate. (R)-2-Methylmalate <=> 2-Methylmaleate + H2O (R03896, EC 4.2.1.35). Catalysed by 3-isopropylmalate/(R)-2-methylmalate dehydratase large subunit: BUPH_01464, BUPH_05502; 3-isopropylmalate/(R)-2-methylmalate dehydratase small subunit: BUPH_01465, BUPH_05501.
3) 2-Methylmaleate <=> D-erythro-3-Methylmalate. 2-Methylmaleate + H2O <=> D-erythro-3-Methylmalate (R03898, EC 4.2.1.35). Catalysed by 3-isopropylmalate/(R)-2-methylmalate dehydratase large subunit: BUPH_01464, BUPH_05502; 3-isopropylmalate/(R)-2-methylmalate dehydratase small subunit: BUPH_01465, BUPH_05501.
4) D-erythro-3-Methylmalate <=> 2-Oxobutanoate. 2-Oxobutanoate + CO2 + NADH + H+ <=> D-erythro-3-Methylmalate + NAD+ (R00994, EC 1.1.1.85). Catalysed by 3-isopropylmalate dehydrogenase: BUPH_01466.

Reaction sequence 97 (genes listed for only part of it):
1) UDP-glucose <=> UDP-glucuronate. UDP-glucose + H2O + 2 NAD+ <=> UDP-glucuronate + 2 NADH + 2 H+ (R00286, EC 1.1.1.22). Catalysed by UDPglucose 6-dehydrogenase: BUPH_02174, BUPH_03200.
2) UDP-glucuronate <=> UDP-L-Ara4O. Reaction R07658. No gene is listed for this step.
3) UDP-L-Ara4O <=> UDP-L-Ara4N. Reaction R07659. No gene is listed for this step.
4) UDP-L-Ara4N <=> UDP-L-Ara4FN. Reaction R07660. No gene is listed for this step.
5) UDP-L-Ara4FN <=> Undecaprenyl phosphate alpha-L-Ara4FN. UDP-L-Ara4FN + di-trans,poly-cis-Undecaprenyl phosphate <=> Undecaprenyl phosphate alpha-L-Ara4FN + UDP (R07661, EC 2.4.2.53). Catalysed by undecaprenyl-phosphate 4-deoxy-4-formamido-L-arabinose transferase: BUPH_02308.
6) Undecaprenyl phosphate alpha-L-Ara4FN <=> Undecaprenyl phosphate alpha-L-Ara4N. Undecaprenyl phosphate alpha-L-Ara4FN + H2O <=> Undecaprenyl phosphate alpha-L-Ara4N + Formate (R07662, EC 3.5.1.-). Catalysed by undecaprenyl phosphate-alpha-L-ara4FN deformylase: BUPH_02311.

Reaction sequence 98:
1) Nitrate <=> Nitrite. Nitrite + Acceptor + H2O <=> Nitrate + Reduced acceptor (R00798, EC 1.7.99.-). Catalysed by assimilatory nitrate reductase catalytic subunit: BUPH_02581.
2) Nitrite <=> Ammonia. Ammonia + 3 NAD+ + 2 H2O <=> Nitrite + 3 NADH + 3 H+ (R00787, EC 1.7.1.15, 1.7.1.4). Catalysed by nitrite reductase (NADH) large subunit: BUPH_02584; nitrite reductase (NADH) small subunit: BUPH_02583; nitrite reductase [NAD(P)H] large subunit: BUPH_02582. Alternatively: Ammonia + 3 NADP+ + 2 H2O <=> Nitrite + 3 NADPH + 3 H+ (R00789, EC 1.7.1.4). Catalysed by nitrite reductase [NAD(P)H] large subunit: BUPH_02582.

Reaction sequence 99 (genes listed for only part of it):
1) Nicotinate <=> 6-Hydroxynicotinate. Nicotinate + H2O + 2 Ferricytochrome <=> 6-Hydroxynicotinate + 2 Ferrocytochrome + 2 H+ (R09473, EC 1.17.2.1). Catalysed by nicotinate dehydrogenase subunit A: BUPH_00865, BUPH_06043; nicotinate dehydrogenase subunit B: BUPH_00864, BUPH_06042.
2) 6-Hydroxynicotinate <=> 2,5-Dihydroxypyridine. Reaction R08764. No gene is listed for this step.
3) 2,5-Dihydroxypyridine <=> N-Formylmaleamic acid. Reaction R09125. No gene is listed for this step.
4) N-Formylmaleamic acid <=> Maleamate. Reaction R09126. No gene is listed for this step.
5) Maleamate <=> Maleic acid. Maleic acid + Ammonia <=> Maleamate + H2O (R03540, EC 3.5.1.107). Catalysed by maleamate amidohydrolase: BUPH_00081.
6) Maleic acid <=> Fumarate (R01087, EC 5.2.1.1). Catalysed by maleate isomerase: BUPH_01859, BUPH_08281, BUPH_08322, BUPH_08405.

Reaction sequence 100 (genes listed for only part of it):
1) 5-(2-Hydroxyethyl)-4-methylthiazole <=> 4-Methyl-5-(2-phosphooxyethyl)thiazole. Reaction R04448. No gene is listed for this step.
2) New starting compound: 4-Amino-5-hydroxymethyl-2-methylpyrimidine <=> 4-Amino-2-methyl-5-(phosphooxymethyl)pyrimidine. ATP + 4-Amino-5-hydroxymethyl-2-methylpyrimidine <=> ADP + 4-Amino-2-methyl-5-(phosphooxymethyl)pyrimidine (R03471, EC 2.7.1.49). Catalysed by hydroxymethylpyrimidine/phosphomethylpyrimidine kinase: BUPH_02759, BUPH_04533.
3) 4-Amino-2-methyl-5-(phosphooxymethyl)pyrimidine <=> 4-Amino-5-hydroxymethyl-2-methylpyrimidine diphosphate. Reaction R04509 (BUPH_02759, BUPH_04533), as in step 7 of reaction sequence 85.
4) 4-Amino-5-hydroxymethyl-2-methylpyrimidine diphosphate + 4-Methyl-5-(2-phosphooxyethyl)thiazole <=> Thiamin monophosphate. 4-Amino-5-hydroxymethyl-2-methylpyrimidine diphosphate + 4-Methyl-5-(2-phosphooxyethyl)thiazole <=> Diphosphate + Thiamin monophosphate (R03223, EC 2.5.1.3). Catalysed by thiamine-phosphate pyrophosphorylase: BUPH_06301.

Reaction sequence 101 (genes listed for only part of it):
1) Dimethylallyl diphosphate + Isopentenyl diphosphate <=> Geranyl diphosphate. Dimethylallyl diphosphate + Isopentenyl diphosphate <=> Diphosphate + Geranyl diphosphate (R01658, EC 2.5.1.1). Catalysed by farnesyl diphosphate synthase: BUPH_01518.
2) Geranyl diphosphate + Isopentenyl diphosphate <=> trans,trans-Farnesyl diphosphate. Geranyl diphosphate + Isopentenyl diphosphate <=> Diphosphate + trans,trans-Farnesyl diphosphate (R02003, EC 2.5.1.10). Catalysed by farnesyl diphosphate synthase: BUPH_01518.
3) trans,trans-Farnesyl diphosphate + Isopentenyl diphosphate <=> Geranylgeranyl diphosphate. Reaction R02061. No gene is listed for this step.

Reaction sequence 102 (genes listed for only part of it):
1) L-Arginine <=> Agmatine. L-Arginine <=> Agmatine + CO2 (R00566, EC 4.1.1.19). Catalysed by arginine decarboxylase: BUPH_05405.
2) Agmatine <=> Putrescine. Reaction R01157. No gene is listed for this step.
3) New starting compound: S-Adenosyl-L-methionine <=> S-Adenosylmethioninamine. Reaction R00178. No gene is listed for this step.
4) S-Adenosylmethioninamine + Putrescine <=> Spermidine. S-Adenosylmethioninamine + Putrescine <=> 5'-Methylthioadenosine + Spermidine (R01920, EC 2.5.1.16). Catalysed by spermidine synthase: BUPH_03564.

Reaction sequence 103 (genes listed for only part of it):
1) D-Galactose <=> alpha-D-Galactose (R10619, EC 5.1.3.3). Catalysed by aldose 1-epimerase: BUPH_01624, BUPH_02521, BUPH_03575.
2) alpha-D-Galactose <=> alpha-D-Galactose 1-phosphate. Reaction R01092. No gene is listed for this step.
3) alpha-D-Galactose 1-phosphate + UDP-glucose <=> UDP-alpha-D-galactose + D-Glucose 1-phosphate. Reaction R00955. No gene is listed for this step.
4) UDP-alpha-D-galactose <=> UDP-glucose. UDP-glucose <=> UDP-alpha-D-galactose (R00291, EC 5.1.3.2). Catalysed by UDP-glucose 4-epimerase: BUPH_05527.

Reaction sequence 104 (genes listed for only part of it):
1) Toluene <=> Benzyl alcohol. Benzyl alcohol + 2 Oxidized ferredoxin + H2O <=> Toluene + Oxygen + 2 Reduced ferredoxin + 2 H+ (R02550, EC 1.14.13.-). Catalysed by toluene monooxygenase system protein A: tmoA (BUPH_08274); toluene monooxygenase system protein B: BUPH_08478; toluene monooxygenase system ferredoxin subunit: BUPH_05040; toluene monooxygenase system protein D: BUPH_05041; toluene monooxygenase system protein E: BUPH_05042.
2) Benzyl alcohol <=> Benzaldehyde. Reaction R01763. No gene is listed for this step.
3) Benzaldehyde <=> Benzoate. Benzaldehyde + NAD+ + H2O <=> Benzoate + NADH + H+ (R01419, EC 1.2.1.28). Catalysed by benzaldehyde dehydrogenase (NAD): BUPH_00936, BUPH_00946, BUPH_00964.

Reaction sequence 105:
1) Starch <=> D-Glucose 1-phosphate. Starch + Orthophosphate <=> Amylose + D-Glucose 1-phosphate (R02111, EC 2.4.1.1). Catalysed by glycogen phosphorylase: BUPH_04677, BUPH_05850; 4-alpha-glucanotransferase: BUPH_01484.
2) D-Glucose 1-phosphate <=> D-Glucose 6-phosphate (R08639, EC 5.4.2.2). Catalysed by phosphomannomutase / phosphoglucomutase: BUPH_05523.

Reaction sequence 106 (genes listed for only part of it):
1) D-Arginine <=> 5-Guanidino-2-oxopentanoate. Reaction R11018. No gene is listed for this step.
2) 5-Guanidino-2-oxopentanoate <=> L-Arginine. 5-Guanidino-2-oxopentanoate + NADH + H+ + Ammonia <=> L-Arginine + NAD+ + H2O (R11031, EC 1.4.1.25). Catalysed by L-arginine dehydrogenase: BUPH_00515. Alternatively: 5-Guanidino-2-oxopentanoate + NADPH + H+ + Ammonia <=> L-Arginine + NADP+ + H2O (R11032, EC 1.4.1.25). Catalysed by L-arginine dehydrogenase: BUPH_00515.

Reaction sequence 107 (genes listed for only part of it):
1) Sedoheptulose 7-phosphate <=> D-glycero-alpha-D-manno-Heptose 7-phosphate (R09769, EC 5.3.1.28). Catalysed by D-sedoheptulose 7-phosphate isomerase: BUPH_04040.
2) D-glycero-alpha-D-manno-Heptose 7-phosphate <=> D-glycero-alpha-D-manno-Heptose 1,7-bisphosphate. Reaction R09770. No gene is listed for this step.
3) D-glycero-alpha-D-manno-Heptose 1,7-bisphosphate <=> D-glycero-alpha-D-manno-Heptose 1-phosphate. D-glycero-alpha-D-manno-Heptose 1,7-bisphosphate + H2O <=> D-glycero-alpha-D-manno-Heptose 1-phosphate + Orthophosphate (R09771, EC 3.1.3.83). Catalysed by D-glycero-D-manno-heptose 1,7-bisphosphate phosphatase: BUPH_04286, BUPH_05722.
4) D-glycero-alpha-D-manno-Heptose 1-phosphate <=> GDP-D-glycero-alpha-D-manno-heptose. Reaction R09772. No gene is listed for this step.

Reaction sequence 108 (genes listed for only part of it):
1) S,S-Dimethyl-beta-propiothetin <=> 3-(Methylthio)propanoate. Reaction R10333. No gene is listed for this step.
2) 3-(Methylthio)propanoate <=> 3-(Methylthio)propanoyl-CoA. ATP + 3-(Methylthio)propanoate + CoA <=> AMP + Diphosphate + 3-(Methylthio)propanoyl-CoA (R10820, EC 6.2.1.44). Catalysed by 3-(methylthio)propionyl---CoA ligase: BUPH_02204.
3) 3-(Methylthio)propanoyl-CoA <=> 3-(Methylthio)acryloyl-CoA. 3-(Methylthio)propanoyl-CoA + Acceptor <=> 3-(Methylthio)acryloyl-CoA + Reduced acceptor (R11130, EC 1.3.99.41). Catalysed by 3-(methylsulfanyl)propanoyl-CoA dehydrogenase: BUPH_03185, BUPH_04266.
4) 3-(Methylthio)acryloyl-CoA <=> Methanethiol + Acetaldehyde. Reaction R10936. No gene is listed for this step.

Further reactions:
* 3-Oxopropanoate <=> 3-Hydroxypropanoate. 3-Hydroxypropanoate + NADP+ <=> 3-Oxopropanoate + NADPH + H+ (R09289, EC 1.1.1.-). Catalysed by 3-hydroxypropanoate dehydrogenase: BUPH_06213; 3-hydroxy acid dehydrogenase / malonic semialdehyde reductase: BUPH_04364.
* 3-Hydroxypropionyl-CoA <=> Propenoyl-CoA. 3-Hydroxypropionyl-CoA <=> Propenoyl-CoA + H2O (R03045, EC 4.2.1.17). Catalysed by enoyl-CoA hydratase: BUPH_06219.
* Propenoyl-CoA <=> Propanoyl-CoA. Propanoyl-CoA + NADP+ <=> Propenoyl-CoA + NADPH + H+ (R00919, EC 1.3.1.-). Catalysed by acrylyl-CoA reductase (NADPH): yhdH (BUPH_06633).
* trans,trans-Farnesyl diphosphate <=> Presqualene diphosphate. 2 trans,trans-Farnesyl diphosphate <=> Diphosphate + Presqualene diphosphate (R00702, EC 2.5.1.21). Catalysed by farnesyl-diphosphate farnesyltransferase: BUPH_01141.
* Presqualene diphosphate <=> Squalene. Presqualene diphosphate + NADPH + H+ <=> Diphosphate + Squalene + NADP+ (R02872, EC 2.5.1.21). Catalysed by farnesyl-diphosphate farnesyltransferase: BUPH_01141.
* 3-Oxo-OPC8-CoA <=> OPC6-CoA. OPC6-CoA + Acetyl-CoA <=> CoA + 3-Oxo-OPC8-CoA (R07891, EC 2.3.1.16). Catalysed by acetyl-CoA acyltransferase: BUPH_04268.
* 3-Oxo-OPC6-CoA <=> OPC4-CoA. OPC4-CoA + Acetyl-CoA <=> CoA + 3-Oxo-OPC6-CoA (R07895, EC 2.3.1.16). Catalysed by acetyl-CoA acyltransferase: BUPH_04268.
* 3-Oxo-OPC4-CoA <=> (+)-7-Isojasmonic acid CoA. (+)-7-Isojasmonic acid CoA + Acetyl-CoA <=> CoA + 3-Oxo-OPC4-CoA (R07899, EC 2.3.1.16). Catalysed by acetyl-CoA acyltransferase: BUPH_04268.
* 2-Oxoglutarate + Acetyl-CoA <=> (R)-2-Hydroxybutane-1,2,4-tricarboxylate. Acetyl-CoA + H2O + 2-Oxoglutarate <=> (R)-2-Hydroxybutane-1,2,4-tricarboxylate + CoA (R00271, EC 2.3.3.14). Catalysed by homocitrate synthase NifV: nifV (BUPH_08515).
* Acetoacetyl-CoA <=> (R)-3-Hydroxybutanoyl-CoA. (R)-3-Hydroxybutanoyl-CoA + NADP+ <=> Acetoacetyl-CoA + NADPH + H+ (R01977, EC 1.1.1.36). Catalysed by acetoacetyl-CoA reductase: BUPH_00045, BUPH_02262, phbB (BUPH_08244).
* 2-Oxoglutarate <=> L-Glutamate. L-Glutamate + NADP+ + H2O <=> 2-Oxoglutarate + Ammonia + NADPH + H+ (R00248, EC 1.4.1.13, 1.4.1.3). Catalysed by glutamate dehydrogenase (NAD(P)+): BUPH_03535; glutamate synthase (NADPH) large chain: BUPH_06321; glutamate synthase (NADPH) small chain: BUPH_06320.
* 5'-Methylthioadenosine <=> 5-Methylthio-D-ribose. 5'-Methylthioadenosine + H2O <=> Adenine + 5-Methylthio-D-ribose (R01401, EC 3.2.2.9). Catalysed by adenosylhomocysteine nucleosidase: BUPH_03020.
* 5'-Methylthioadenosine <=> S-Methyl-5-thio-D-ribose 1-phosphate. 5'-Methylthioadenosine + Orthophosphate <=> Adenine + S-Methyl-5-thio-D-ribose 1-phosphate (R01402, EC 2.4.2.28). Catalysed by purine-nucleoside/S-methyl-5'-thioadenosine phosphorylase / adenosine deaminase: BUPH_02265.
* 4-Methylthio-2-oxobutanoic acid <=> L-Methionine. 4-Methylthio-2-oxobutanoic acid + L-Glutamate <=> L-Methionine + 2-Oxoglutarate (R07396, EC 2.6.1.57). Catalysed by aromatic-amino-acid transaminase: BUPH_00268, BUPH_01665.
* Geranylgeranyl diphosphate <=> Prephytoene diphosphate. 2 Geranylgeranyl diphosphate <=> Diphosphate + Prephytoene diphosphate (R02065, EC 2.5.1.32). Catalysed by 15-cis-phytoene synthase: BUPH_02229.
* Prephytoene diphosphate <=> 15-cis-Phytoene. Prephytoene diphosphate <=> Diphosphate + 15-cis-Phytoene (R04218, EC 2.5.1.32). Catalysed by 15-cis-phytoene synthase: BUPH_02229.
* trans-Anhydromevalonate 5-phosphate <=> Isopentenyl phosphate. trans-Anhydromevalonate 5-phosphate <=> Isopentenyl phosphate + CO2 (R12895, EC 4.1.1.126). Catalysed by flavin prenyltransferase: BUPH_06256.
* Phosphoenolpyruvate <=> Pyruvate. ATP + Pyruvate <=> ADP + Phosphoenolpyruvate (R00200, EC 2.7.1.40). Catalysed by pyruvate kinase: BUPH_03452, BUPH_06434.
* 5-Oxopentanoate <=> Glutarate. 5-Oxopentanoate + NAD+ + H2O <=> Glutarate + NADH + H+ (R02401, EC 1.2.1.20). Catalysed by succinate-semialdehyde dehydrogenase / glutarate-semialdehyde dehydrogenase: BUPH_00734, BUPH_01393, BUPH_02071, BUPH_02509, BUPH_02703, BUPH_05947.
* Glutarate <=> Glutaryl-CoA. Glutarate + Succinyl-CoA <=> Glutaryl-CoA + Succinate (R13035, EC 2.8.3.-). Catalysed by glutaryl-CoA transferase: BUPH_03046.
* Glutaryl-CoA <=> Crotonoyl-CoA. Glutaryl-CoA + Electron-transferring flavoprotein <=> Crotonoyl-CoA + Reduced electron-transferring flavoprotein + CO2 (R02488, EC 1.3.8.6). Catalysed by glutaryl-CoA dehydrogenase: BUPH_04374.
* L-Lysine <=> D-Lysine (R00460, EC 5.1.1.10). Catalysed by amino-acid racemase: BUPH_02888.
* D-Lysine <=> 6-Amino-2-oxohexanoate (R13034). Catalysed by D-lysine oxidase: BUPH_00513, BUPH_00753.
* Delta1-Piperideine-2-carboxylate <=> L-Pipecolate. L-Pipecolate + NADP+ <=> Delta1-Piperideine-2-carboxylate + NADPH + H+ (R02203, EC 1.5.1.1). Catalysed by 1-piperideine-2-carboxylate/1-pyrroline-2-carboxylate reductase [NAD(P)H]: BUPH_06129.
* L-2-Aminoadipate 6-semialdehyde <=> L-2-Aminoadipate (R13037). Catalysed by L-aminoadipate-semialdehyde dehydrogenase: BUPH_01593, BUPH_05064.
* L-2-Aminoadipate <=> 2-Oxoadipate. L-2-Aminoadipate + 2-Oxoglutarate <=> 2-Oxoadipate + L-Glutamate (R01939, EC 2.6.1.39). Catalysed by 2-aminoadipate transaminase: BUPH_05265, BUPH_08474.
* D-Glycerate <=> 2-Phospho-D-glycerate. D-Glycerate + ATP <=> 2-Phospho-D-glycerate + ADP (R08572, EC 2.7.1.165). Catalysed by glycerate 2-kinase: BUPH_02224.
* Uridine <=> alpha-D-Ribose 1-phosphate. Uridine + Orthophosphate <=> Uracil + alpha-D-Ribose 1-phosphate (R01876, EC 2.4.2.2). Catalysed by purine/pyrimidine-nucleoside phosphorylase: BUPH_01538.
* Demethylmenaquinol <=> Menaquinol. Demethylmenaquinol + S-Adenosyl-L-methionine <=> Menaquinol + S-Adenosyl-L-homocysteine (R09736, EC 2.1.1.163). Catalysed by demethylmenaquinone methyltransferase / 2-methoxy-6-polyprenyl-1,4-benzoquinol methylase: BUPH_04255.
* D-Xylulose <=> D-Xylulose 5-phosphate. ATP + D-Xylulose <=> ADP + D-Xylulose 5-phosphate (R01639, EC 2.7.1.17). Catalysed by xylulokinase: BUPH_03416, BUPH_03429.
* p-Tolualdehyde <=> Toluate. p-Tolualdehyde + NADP+ + H2O <=> Toluate + NADPH + H+ (R05289, EC 1.2.1.28). Catalysed by benzaldehyde dehydrogenase (NAD): BUPH_00936, BUPH_00946, BUPH_00964.
* 2-Methylbenzaldehyde <=> o-Toluate. 2-Methylbenzaldehyde + NADP+ + H2O <=> o-Toluate + NADPH + H+ (R05663, EC 1.2.1.28). Catalysed by benzaldehyde dehydrogenase (NAD): BUPH_00936, BUPH_00946, BUPH_00964.
* 3-Methylbenzaldehyde <=> m-Methylbenzoate. 3-Methylbenzaldehyde + NADP+ + H2O <=> m-Methylbenzoate + NADPH + H+ (R05664, EC 1.2.1.28). Catalysed by benzaldehyde dehydrogenase (NAD): BUPH_00936, BUPH_00946, BUPH_00964.
* Coproporphyrin III <=> Fe-coproporphyrin III. Fe-coproporphyrin III + 2 H+ <=> Coproporphyrin III + Fe2+ (R11329, EC 4.99.1.9). Catalysed by protoporphyrin/coproporphyrin ferrochelatase: BUPH_04336.
* L-Galactose <=> L-Galactono-1,4-lactone. L-Galactose + NAD+ <=> L-Galactono-1,4-lactone + NADH + H+ (R07675, EC 1.1.1.122). Catalysed by D-threo-aldose 1-dehydrogenase: BUPH_01405.
* Oxaloacetate <=> L-Aspartate. L-Aspartate + 2-Oxoglutarate <=> Oxaloacetate + L-Glutamate (R00355, EC 2.6.1.1). Catalysed by aspartate aminotransferase: BUPH_05104.
* Pyruvate <=> L-Alanine. L-Alanine + 2-Oxoglutarate <=> Pyruvate + L-Glutamate (R00258, EC 2.6.1.2). Catalysed by alanine-synthesizing transaminase: BUPH_02303.
* CO2 <=> Formylmethanofuran. Formylmethanofuran + 2 Oxidized ferredoxin + H2O <=> Methanofuran + 2 Reduced ferredoxin + CO2 + 2 H+ (R03015, EC 1.2.7.12). Catalysed by formylmethanofuran dehydrogenase subunit A: BUPH_00556; formylmethanofuran dehydrogenase subunit B: BUPH_00555; formylmethanofuran dehydrogenase subunit C: BUPH_00558.
* Formylmethanofuran <=> 5-Formyl-5,6,7,8-tetrahydromethanopterin. Formylmethanofuran + 5,6,7,8-Tetrahydromethanopterin <=> Methanofuran + 5-Formyl-5,6,7,8-tetrahydromethanopterin (R03390, EC 2.3.1.101). Catalysed by formylmethanofuran--tetrahydromethanopterin N-formyltransferase: BUPH_00557.
* 5-Formyl-5,6,7,8-tetrahydromethanopterin <=> 5,10-Methenyltetrahydromethanopterin. 5,10-Methenyltetrahydromethanopterin + H2O <=> 5-Formyl-5,6,7,8-tetrahydromethanopterin + H+ (R03464, EC 3.5.4.27). Catalysed by methenyltetrahydromethanopterin cyclohydrolase: BUPH_00532.
* N-Acetyl-L-citrulline <=> L-Citrulline. N-Acetyl-L-citrulline + H2O <=> Acetate + L-Citrulline (R09107, EC 3.5.1.16). Catalysed by acetylornithine deacetylase: BUPH_00367, BUPH_02238.
* Anthraniloyl-CoA <=> 2-Methylquinolin-4-ol. Anthraniloyl-CoA + 2 Malonyl-CoA <=> 2-Methylquinolin-4-ol + 3 CO2 + 3 CoA (R12049, EC 2.3.1.-). Catalysed by acyl carrier protein: BUPH_03120, BUPH_03263, BUPH_03264, BUPH_03790.
* Indoleglycerol phosphate <=> Indole. Indoleglycerol phosphate <=> Indole + D-Glyceraldehyde 3-phosphate (R02340, EC 4.2.1.20). Catalysed by tryptophan synthase alpha chain: BUPH_01473; tryptophan synthase beta chain: BUPH_01471.
* Nitrogen <=> Ammonia. 16 ATP + Nitrogen + 8 Reduced ferredoxin + 8 H+ + 16 H2O <=> 16 Orthophosphate + 16 ADP + 8 Oxidized ferredoxin + 2 Ammonia + Hydrogen (R05185, EC 1.18.6.1). Catalysed by nitrogenase molybdenum-iron protein alpha chain: nifD (BUPH_08211); nitrogenase iron protein NifH: BUPH_06389, nifH (BUPH_08537); nitrogenase molybdenum-iron protein beta chain: BUPH_04764.
* Acetate <=> Acetyl-CoA. ATP + Acetate + CoA <=> AMP + Diphosphate + Acetyl-CoA (R00235, EC 6.2.1.1). Catalysed by acetyl-CoA synthetase: BUPH_00398, BUPH_01685.
* L-Gulonate <=> L-Gulono-1,4-lactone. L-Gulono-1,4-lactone + H2O <=> L-Gulonate (R02933, EC 3.1.1.17). Catalysed by gluconolactonase: BUPH_00923, BUPH_01006, BUPH_04451.
* 5,10-Methylenetetrahydrofolate <=> 5-Methyltetrahydrofolate. 5-Methyltetrahydrofolate + NAD+ <=> 5,10-Methylenetetrahydrofolate + NADH + H+ (R07168, EC 1.5.1.54). Catalysed by methylenetetrahydrofolate reductase (NADH): BUPH_03710.
* L-4-Hydroxyphenylglycine + L-Arginine + L-Serine <=> Nocardicin G. 5 ATP + 3 L-4-Hydroxyphenylglycine + L-Arginine + L-Serine + H2O <=> 5 AMP + 5 Diphosphate + Nocardicin G + L-4-Hydroxyphenylglycyl-L-arginine (R10880). Catalysed by MbtH protein: BUPH_01751.
* D-Glyceraldehyde 3-phosphate <=> 3-Phospho-D-glycerate. D-Glyceraldehyde 3-phosphate + NADP+ + H2O <=> 3-Phospho-D-glycerate + NADPH + H+ (R01058, EC 1.2.1.9). Catalysed by glyceraldehyde-3-phosphate dehydrogenase (NADP+): BUPH_02544.
* Phosphoenolpyruvate <=> 3-Phosphonopyruvate (R00661, EC 5.4.2.9). Catalysed by phosphoenolpyruvate phosphomutase: BUPH_05878.
* 3-Phosphonopyruvate <=> Phosphonoacetaldehyde. 3-Phosphonopyruvate <=> Phosphonoacetaldehyde + CO2 (R04053, EC 4.1.1.82). Catalysed by phosphonopyruvate decarboxylase: BUPH_05877.
* Thiamin monophosphate <=> Thiamine. Thiamin monophosphate + H2O <=> Thiamine + Orthophosphate (R02135, EC 3.1.3.100). Catalysed by ribosome biogenesis GTPase / thiamine phosphate phosphatase: BUPH_03172.
* 2-trans,6-trans-Farnesal <=> Farnesoic acid. 2-trans,6-trans-Farnesal + NAD+ + H2O <=> Farnesoic acid + NADH + H+ (R08146, EC 1.2.1.3). Catalysed by aldehyde dehydrogenase (NAD+): BUPH_01212, BUPH_01984, BUPH_02090, BUPH_02469, BUPH_02682, BUPH_04480, BUPH_04506, BUPH_04697, BUPH_05335, BUPH_05837, BUPH_05890, BUPH_05936.
* Naphthalene <=> cis-1,2-Dihydronaphthalene-1,2-diol. Naphthalene + Oxygen + NADH + H+ <=> cis-1,2-Dihydronaphthalene-1,2-diol + NAD+ (R02968, EC 1.14.12.12). Catalysed by naphthalene 1,2-dioxygenase ferredoxin component: BUPH_04468; naphthalene 1,2-dioxygenase ferredoxin reductase component: BUPH_04465.
* L-Threonine <=> 2-Oxobutanoate. L-Threonine <=> 2-Oxobutanoate + Ammonia (R00996, EC 4.3.1.19). Catalysed by threonine dehydratase: BUPH_00898, BUPH_02061, BUPH_02239, BUPH_04247.
* S-Adenosyl-L-homocysteine <=> S-Ribosyl-L-homocysteine. S-Adenosyl-L-homocysteine + H2O <=> S-Ribosyl-L-homocysteine + Adenine (R00194, EC 3.2.2.9). Catalysed by adenosylhomocysteine nucleosidase: BUPH_03020.
* 7,8-Dihydroneopterin 3'-triphosphate <=> 6-Pyruvoyltetrahydropterin. 7,8-Dihydroneopterin 3'-triphosphate <=> 6-Pyruvoyltetrahydropterin + Triphosphate (R04286, EC 4.2.3.12). Catalysed by 6-pyruvoyltetrahydropterin/6-carboxytetrahydropterin synthase: BUPH_03966.
* [5-(Aminomethyl)furan-3-yl]methyl phosphate <=> [5-(Aminomethyl)furan-3-yl]methyl diphosphate. [5-(Aminomethyl)furan-3-yl]methyl phosphate + ATP <=> [5-(Aminomethyl)furan-3-yl]methyl diphosphate + ADP (R11039, EC 2.7.4.31). Catalysed by 5-(aminomethyl)-3-furanmethanol phosphate kinase: BUPH_00551.
* Ammonia <=> L-Glutamine. ATP + L-Glutamate + Ammonia <=> ADP + Orthophosphate + L-Glutamine (R00253, EC 6.3.1.2). Catalysed by glutamine synthetase: BUPH_00621, BUPH_02127, BUPH_02896, BUPH_04746.
* (2R)-3-Sulfolactate <=> 3-Sulfopyruvate. (2R)-3-Sulfolactate + NAD+ <=> 3-Sulfopyruvate + NADH + H+ (R07136, EC 1.1.1.37). Catalysed by malate dehydrogenase: BUPH_01453.
* Propanoyl-CoA <=> Propenoyl-CoA. Electron-transferring flavoprotein + Propanoyl-CoA <=> Reduced electron-transferring flavoprotein + Propenoyl-CoA (R04432, EC 1.3.8.1). Catalysed by butyryl-CoA dehydrogenase: BUPH_04087.
* 3-Oxopropanoate <=> Acetyl-CoA. 3-Oxopropanoate + CoA + NAD+ <=> Acetyl-CoA + CO2 + NADH + H+ (R00705, EC 1.2.1.18, 1.2.1.27). Catalysed by malonate-semialdehyde dehydrogenase (acetylating) / methylmalonate-semialdehyde dehydrogenase: BUPH_00397, BUPH_03860, BUPH_05743.
* 3-Oxopropanoate <=> Acetyl-CoA. 3-Oxopropanoate + CoA + NADP+ <=> Acetyl-CoA + CO2 + NADPH + H+ (R00706, EC 1.2.1.18). Catalysed by malonate-semialdehyde dehydrogenase (acetylating) / methylmalonate-semialdehyde dehydrogenase: BUPH_00397, BUPH_03860, BUPH_05743.
* Reduced FMN <=> FMN. Reduced FMN + NAD+ <=> FMN + NADH + H+ (R05705, EC 1.5.1.36). Catalysed by flavin-dependent trigonelline monooxygenase, reductase component: BUPH_00976, BUPH_06008.
* Acetoacetate <=> (R)-3-Hydroxybutanoate. (R)-3-Hydroxybutanoate + NAD+ <=> Acetoacetate + NADH + H+ (R01361, EC 1.1.1.30). Catalysed by 3-hydroxybutyrate dehydrogenase: BUPH_01663.
* Aminoacrylate <=> 3-Oxopropanoate. Aminoacrylate + H2O <=> 3-Oxopropanoate + Ammonia (R09983, EC 3.5.1.-). Catalysed by aminoacrylate hydrolase: BUPH_06490.
* 3-Aminopropanal <=> beta-Alanine. 3-Aminopropanal + NAD+ + H2O <=> beta-Alanine + NADH + H+ (R00904, EC 1.2.1.3). Catalysed by aldehyde dehydrogenase (NAD+): BUPH_01212, BUPH_01984, BUPH_02090, BUPH_02469, BUPH_02682, BUPH_04480, BUPH_04506, BUPH_04697, BUPH_05335, BUPH_05837, BUPH_05890, BUPH_05936.
* 8-Amino-7-(carboxyamino)nonanoate <=> Dethiobiotin. 8-Amino-7-(carboxyamino)nonanoate + ATP <=> Dethiobiotin + ADP + Orthophosphate (R12934, EC 6.3.3.3). Catalysed by dethiobiotin synthetase: BUPH_04081.
* L-Histidine <=> Hercynine. L-Histidine + 3 S-Adenosyl-L-methionine + H+ <=> Hercynine + 3 S-Adenosyl-L-homocysteine (R01169, EC 2.1.1.44). Catalysed by L-histidine Nalpha-methyltransferase: BUPH_01313.
* 1D-myo-Inositol 3-phosphate <=> myo-Inositol. 1D-myo-Inositol 3-phosphate + H2O <=> myo-Inositol + Orthophosphate (R01187, EC 3.1.3.25). Catalysed by myo-inositol-1(or 4)-monophosphatase: BUPH_02805.
* N4-Acetylaminobutanal <=> 4-Acetamidobutanoate. N4-Acetylaminobutanal + NAD+ + H2O <=> 4-Acetamidobutanoate + NADH + H+ (R05050, EC 1.2.1.3). Catalysed by aldehyde dehydrogenase (NAD+): BUPH_01212, BUPH_01984, BUPH_02090, BUPH_02469, BUPH_02682, BUPH_04480, BUPH_04506, BUPH_04697, BUPH_05335, BUPH_05837, BUPH_05890, BUPH_05936.
* (S)-Malate <=> Pyruvate + CO2. (S)-Malate + NADP+ <=> Pyruvate + CO2 + NADPH + H+ (R00216, EC 1.1.1.40). Catalysed by malate dehydrogenase (oxaloacetate-decarboxylating)(NADP+): BUPH_03569, BUPH_03666.
* 1-Acyl-sn-glycerol 3-phosphate <=> Phosphatidate. Phosphatidate + CoA <=> 1-Acyl-sn-glycerol 3-phosphate + Acyl-CoA (R02241, EC 2.3.1.51). Catalysed by 1-acyl-sn-glycerol-3-phosphate acyltransferase: BUPH_04285, BUPH_04542.
* (S)-1-Pyrroline-5-carboxylate <=> L-Proline. L-Proline + NAD+ <=> (S)-1-Pyrroline-5-carboxylate + NADH + H+ (R01248, EC 1.5.1.2). Catalysed by pyrroline-5-carboxylate reductase: BUPH_04316.
* Prephenate <=> 3-(4-Hydroxyphenyl)pyruvate. Prephenate + NAD+ <=> 3-(4-Hydroxyphenyl)pyruvate + CO2 + NADH + H+ (R01728, EC 1.3.1.12). Catalysed by prephenate dehydrogenase: BUPH_03207.
* Prephenate <=> L-Arogenate. Oxaloacetate + L-Arogenate <=> L-Aspartate + Prephenate (R01731, EC 2.6.1.57). Catalysed by aromatic-amino-acid transaminase: BUPH_00268, BUPH_01665.
* 1-Acylglycerol <=> Glycerol. 1-Acylglycerol + H2O <=> Glycerol + Fatty acid (R01351, EC 3.1.1.23). Catalysed by acylglycerol lipase: BUPH_03191.
* Phthalate <=> cis-4,5-Dihydroxycyclohexa-1(6),2-diene-1,2-dicarboxylate. Phthalate + Oxygen + NADH + H+ <=> cis-4,5-Dihydroxycyclohexa-1(6),2-diene-1,2-dicarboxylate + NAD+ (R03630, EC 1.14.12.7). Catalysed by phthalate 4,5-dioxygenase: BUPH_00622, BUPH_02685.
* L-Ornithine <=> D-Ornithine (R00672, EC 5.1.1.10). Catalysed by amino-acid racemase: BUPH_02888.
* L-Arogenate <=> L-Phenylalanine. L-Arogenate <=> L-Phenylalanine + H2O + CO2 (R00691, EC 4.2.1.51, 4.2.1.91). Catalysed by cyclohexadienyl dehydratase: BUPH_03834; chorismate mutase / prephenate dehydratase: BUPH_03209.
* UDP-glucuronate <=> UDP-D-xylose. UDP-glucuronate <=> UDP-D-xylose + CO2 (R01384, EC 4.1.1.35). Catalysed by UDP-glucuronate decarboxylase: BUPH_05728.

This pathway is Metabolic pathways - Paraburkholderia phenoliruptrix.
KEGG pathway bpx01100
